One subsystem of UWOPS05-227.2 (cdanielmachado/yeast_36_strains), a genome-scale metabolic model of Saccharomyces cerevisiae S288C: 7 reactions and 5 genes.
The model file names no subsystems; reactions are grouped by the subsystem or pathway that their identifiers have in BiGG, VMH, KEGG or MetaCyc, so a group may be only a fragment of its pathway.

- CoA + R Mevalonate + 2 NADP+ <=> 2 H+ + Hydroxymethylglutaryl CoA + 2 NADPH in the cytosol. Hydroxymethylglutaryl CoA reductase (EC 1.1.1.34), encoded by HMG2 [YLR450W] or HMG1 [YML075C].
- ATP + R Mevalonate => R 5 Phosphomevalonate + ADP + H+ in the cytosol. Mevalonate kinase  atp (EC 2.7.1.36), encoded by ERG12 [YMR208W].
- R 5 Phosphomevalonate + ATP => R 5 Diphosphomevalonate + ADP in the cytosol. Phosphomevalonate kinase (EC 2.7.4.2), encoded by ERG8 [YMR220W].
- R 5 Diphosphomevalonate + ATP => ADP + CO2 + Isopentenyl diphosphate + Phosphate in the cytosol. Diphosphomevalonate decarboxylase (EC 4.1.1.33), encoded by MVD1 [YNR043W].
- CTP + R Mevalonate => R 5 Phosphomevalonate + CDP + H+ in the cytosol. Mevalonate kinase  ctp (EC 2.7.1.36), encoded by ERG12 [YMR208W].
- GTP + R Mevalonate => R 5 Phosphomevalonate + GDP + H+ in the cytosol. Mevalonate kinase  gtp (EC 2.7.1.36), encoded by ERG12 [YMR208W].
- R Mevalonate + UTP => R 5 Phosphomevalonate + H+ + UDP in the cytosol. Mevalonate kinase  utp (EC 2.7.1.36), encoded by ERG12 [YMR208W].

Subsystem: Sterol Biosynthesis